One subsystem of Listeria_monocytogenes_SLCC_7179 (opencobra/cobratoolbox), a genome-scale metabolic model of Listeria monocytogenes: 10 reactions and 15 genes.

reaction | equation | compartment | EC | gene rule | PMID
Alanine dehydrogenase (EC 1.4.1.1) | Water + Nicotinamide adenine dinucleotide + L-alanine ⇌ proton + Nicotinamide adenine dinucleotide - reduced + pyruvate + Ammonium | cytosol | - | 879090.7.peg.1557 | -
alanine racemase | L-alanine ⇌ D-alanine | cytosol | 5.1.1.1 | 879090.7.peg.868 | -
D-alanine--D-alanine ligase (EC 6.3.2.4) | ATP + 2 D-alanine → proton + hydrogenphosphate + ADP + D-Alanyl-D-alanine | cytosol | - | 879090.7.peg.836 | -
D-Amino acid dehydrogenase | Water + D-alanine + Flavin adenine dinucleotide oxidized → pyruvate + Ammonium + Flavin adenine dinucleotide reduced | cytosol | 1.4.99.1 | 879090.7.peg.1885 | -
argininosuccinate lyase | N(omega)-(L-Arginino)succinate ⇌ Fumarate + L-argininium(1+) | cytosol | 4.3.2.1 | 879090.7.peg.1748 or 879090.7.peg.2071 | -
argininosuccinate synthase, reversible | ATP + L-aspartate(1-) + L-citrulline ⇌ proton + AMP + Diphosphate + N(omega)-(L-Arginino)succinate | cytosol | - | 879090.7.peg.2070 | -
asparagine synthase (glutamine-hydrolysing) | Water + ATP + L-glutamine + L-aspartate(1-) → proton + AMP + Diphosphate + L-glutamate(1-) + L-asparagine | cytosol | 6.3.5.4 | 879090.7.peg.1639 | -
L-Asparagine amidohydrolase Alanine and aspartate metabolism / Cyanoamino acid metabolism / Nitrogen metabolism EC:3.5.1.1 EC:3.5.1.38 | Water + L-asparagine → Ammonium + L-aspartate(1-) | cytosol | - | 879090.7.peg.1917 | -
L-aspartase | L-aspartate(1-) → Ammonium + Fumarate | cytosol | 4.3.1.1 | 879090.7.peg.1207 or 879090.7.peg.1410 or 879090.7.peg.2293 | -
aspartate transaminase | 2-Oxoglutarate + L-aspartate(1-) ⇌ L-glutamate(1-) + Oxaloacetate | cytosol | 2.6.1.1 | 879090.7.peg.1872 or 879090.7.peg.2235 or 879090.7.peg.2289 | -

Genes: 879090.7.peg.836, 879090.7.peg.1557, 879090.7.peg.868, 879090.7.peg.1748, 879090.7.peg.2071, 879090.7.peg.2070, 879090.7.peg.1639, 879090.7.peg.1207, 879090.7.peg.1410, 879090.7.peg.2293, 879090.7.peg.1872, 879090.7.peg.2235, 879090.7.peg.2289, 879090.7.peg.1885, 879090.7.peg.1917

Subsystem: Alanine and aspartate metabolism